AGORA2 Bacillus cereus ISP3191: Vitamin B12 metabolism
Organism: Bacillus cereus ISP3191
12 reactions and 10 genes.

- ATP + Cobinamide + proton ⇌ Adenosyl cobinamide + triphosphate(5-) in the cytosol. Cobinamide adenyltransferase (EC 2.5.1.17), no gene assigned.
- Adenosyl cobinamide + ATP → Adenosyl cobinamide phosphate + ADP + proton in the cytosol. Adenosyl cobinamide kinase (EC 2.7.1.156), no gene assigned.
- Adenosyl cobinamide phosphate + GTP + proton → Adenosine-GDP-cobinamide + Diphosphate in the cytosol. Adenosyl cobinamide phosphate guanyltransferase (EC 2.7.1.156), no gene assigned.
- Adenosine-GDP-cobinamide + N1-(alpha-D-ribosyl)-5,6-dimethylbenzimidazole → Adenosylcobalamin + GMP + proton in the cytosol. Adenosylcobalamin 5-phosphate synthase (EC 3.1.3.73), no gene assigned.
- S-Adenosyl-L-methionine + cobalt-precorrin 5 + Water → Acetaldehyde + S-Adenosyl-L-homocysteine + cobalt-precorrin 6 + proton in the cytosol. precorrin-5 C1-methyltransferase (EC 2.1.1.-), encoded by WP_000444380.1 or IGW_RS18220.
- S-Adenosyl-L-methionine + Precorrin 1 ⇌ S-Adenosyl-L-homocysteine + dihydrosirohydrochlorin in the cytosol. S adenosyl L methionine precorrin 1 C methyltransferase, encoded by IGW_RS13710 or IGW_RS17110.
- S-Adenosyl-L-methionine + Uroporphyrinogen III ⇌ S-Adenosyl-L-homocysteine + proton + Precorrin 1 in the cytosol. S adenosyl L methionine uroporphyrinogen III C methyltransferase, encoded by IGW_RS13710 or IGW_RS17110.
- dihydrosirohydrochlorin + Nicotinamide adenine dinucleotide → proton + Nicotinamide adenine dinucleotide - reduced + sirohydrochlorin in the cytosol. sirohydrochlorin dehydrogenase (NAD) (EC 1.3.1.76, 2.1.1.107), encoded by 1053216.3.2738_2.peg or 1053216.3.2740_1.peg or 1053216.3.3422_1.peg or 1053216.3.3424_2.peg.
- Fe2+ + sirohydrochlorin → 3 proton + Siroheme in the cytosol. sirohydrochlorin ferrochelatase (EC 2.1.1.107, 1.3.1.76, 4.99.1.4), no gene assigned.
- 2 S-Adenosyl-L-methionine + Coproporphyrinogen III → 2 Carbon dioxide + 2 5-Deoxyadenosine + 2 L-methionine + Protoporphyrinogen IX in the cytosol. Oxygen Independent coproporphyrinogen-III oxidase (EC 1.3.99.22), encoded by IGW_RS19840.
- ATP + Cob(I)yrinate a,c diamide + proton → Adenosyl cobyrinate diamide + triphosphate(5-) in the cytosol. cob(I)yrinic acid a,c-diamide adenosyltransferase (EC 2.5.1.17), encoded by 1053216.3.3372_31.peg.
- N1-(5-Phospho-alpha-D-ribosyl)-5,6-dimethylbenzimidazole + Water → hydrogenphosphate + N1-(alpha-D-ribosyl)-5,6-dimethylbenzimidazole in the cytosol. alpha-ribazole 5-phosphate phosphatase (EC 3.1.3.-), no gene assigned.